Glycerolipid metabolism - Wolbachia endosymbiont of Chrysomya megacephala
KEGG pathway wem00561
Organism: Wolbachia endosymbiont of Chrysomya megacephala (Prokaryotes > Bacteria > Alphaproteobacteria > Wolbachia)
Derived from the reference map by orthology, which does not show that the pathway is active here.
Class: Metabolism > Lipid metabolism

[Reactions]
1-Acyl-sn-glycerol 3-phosphate => Phosphatidate. Phosphatidate + CoA <=> 1-Acyl-sn-glycerol 3-phosphate + Acyl-CoA (R02241, EC 2.3.1.51). Catalysed by 1-acyl-sn-glycerol-3-phosphate acyltransferase: CAI20_01925.
Acyl phosphate + sn-Glycerol 3-phosphate => 1-Acyl-sn-glycerol 3-phosphate. Acyl phosphate + sn-Glycerol 3-phosphate <=> 1-Acyl-sn-glycerol 3-phosphate + Orthophosphate (R12241, EC 2.3.1.275). Catalysed by acyl phosphate:glycerol-3-phosphate acyltransferase: CAI20_03035.
1,2-Diacyl-sn-glycerol => Phosphatidate. ATP + 1,2-Diacyl-sn-glycerol <=> ADP + Phosphatidate (R02240, EC 2.7.1.107). Catalysed by diacylglycerol kinase (ATP): CAI20_02290.
Acyl-[acyl-carrier protein] => Acyl phosphate. Acyl-[acyl-carrier protein] + Orthophosphate <=> Acyl phosphate + Acyl-carrier protein (R12240, EC 2.3.1.274). Catalysed by phosphate acyltransferase: CAI20_02600.
